One subsystem of Results_151006_Anaerobic_0.25_iMM904_NADcorrected_1127_FTHFLm_Rintala_Anaerobic (tlawrence3/Tasmanian-Devil), a genome-scale metabolic model of Saccharomyces cerevisiae S288C: 11 reactions and 7 genes.
The model file names no subsystems; reactions are grouped by the subsystem or pathway that their identifiers have in BiGG, VMH, KEGG or MetaCyc, so a group may be only a fragment of its pathway.

- O_Acetylcarnitine + Coenzyme_A ⇌ Acetyl_CoA + L_Carnitine in the mitochondrion. Carnitine O aceyltransferase  mitochondrial (EC 2.3.1.7), encoded by CAT2.
- H + Nicotinamide adenine dinucleotide phosphate reduced + O2 + Palmitoyl CoA n C160CoA → 2 H2O + Hexadecenoyl CoA n C161CoA + NADP+ in the cytosol. Palmitoyl CoA desaturase  n C160CoA   n C161CoA (EC 1.14.19.1), encoded by OLE1.
- H + Nicotinamide adenine dinucleotide phosphate reduced + O2 + Stearoyl CoA n C180CoA → 2 H2O + NADP+ + Octadecenoyl CoA n C181CoA in the cytosol. Stearoyl CoA desaturase  n C180CoA   n C181CoA (EC 1.14.19.1), encoded by OLE1.
- Acetyl_CoA + 8 H + 3 Malonyl_CoA + 6 Nicotinamide adenine dinucleotide phosphate reduced → 3 CO2 + 4 Coenzyme_A + 2 H2O + 6 NADP+ + octanoate n C80 in the cytosol. Fatty acid synthase  n C80   lumped reaction (EC 2.3.1.85), encoded by ACB1 and ACC1 and (FAS1 and FAS2).
- 3 H + Malonyl_CoA + 2 Nicotinamide adenine dinucleotide phosphate reduced + octanoate n C80 → CO2 + Coenzyme_A + Decanoate n C100 + H2O + 2 NADP+ in the cytosol. Fatty acid synthase  n C100 (EC 2.3.1.85), encoded by ACB1 and ACC1 and (FAS1 and FAS2).
- Decanoate n C100 + 3 H + Malonyl_CoA + 2 Nicotinamide adenine dinucleotide phosphate reduced → CO2 + Coenzyme_A + Dodecanoate n C120 + H2O + 2 NADP+ in the cytosol. Fatty acid synthase  n C120 (EC 2.3.1.85), encoded by ACB1 and ACC1 and (FAS1 and FAS2).
- Dodecanoate n C120 + 3 H + Malonyl_CoA + 2 Nicotinamide adenine dinucleotide phosphate reduced → CO2 + Coenzyme_A + H2O + 2 NADP+ + tetradecanoate n C140 in the cytosol. Fatty acid synthase  n C140 (EC 2.3.1.85), encoded by ACB1 and ACC1 and (FAS1 and FAS2).
- 3 H + Malonyl_CoA + 2 Nicotinamide adenine dinucleotide phosphate reduced + tetradecanoate n C140 → CO2 + Coenzyme_A + H2O + Hexadecanoate n C160 + 2 NADP+ in the cytosol. Fatty acid synthase  n C160 (EC 2.3.1.85), encoded by ACB1 and ACC1 and (FAS1 and FAS2).
- 3 H + Hexadecanoate n C160 + Malonyl_CoA + 2 Nicotinamide adenine dinucleotide phosphate reduced → CO2 + Coenzyme_A + H2O + 2 NADP+ + octadecanoate n C180 in the cytosol. Fatty acid synthase  n C180 (EC 2.3.1.85), encoded by ACB1 and ACC1 and (FAS1 and FAS2).
- 4 H + Hexadecanoate n C160 + Malonyl_CoA + 3 Nicotinamide adenine dinucleotide phosphate reduced + O2 → CO2 + Coenzyme_A + 3 H2O + 3 NADP+ + octadecenoate n C181 in the cytosol. Fatty acid synthase  n C181, encoded by ELO1.
- 4 H + Malonyl_CoA + 3 Nicotinamide adenine dinucleotide phosphate reduced + O2 + tetradecanoate n C140 → CO2 + Coenzyme_A + 3 H2O + Hexadecenoate n C161 + 3 NADP+ in the cytosol. Fatty acid synthase  n C161, encoded by ELO1.

Genes: CAT2, OLE1, ACB1, ACC1, FAS1, FAS2, ELO1

Subsystem: Fatty Acid Metabolism